One subsystem of Sinorhizobium_meliloti_BL225C_SEED_model (diCenzo-GC/S_meliloti_pSymA_swapping), a genome-scale metabolic model of Sinorhizobium meliloti BL225C: 3 reactions and 6 genes.
The model file names no subsystems; reactions are grouped by the subsystem or pathway that their identifiers have in BiGG, VMH, KEGG or MetaCyc, so a group may be only a fragment of its pathway.

1. L-Alanine racemase, EC 5.1.1.1
   L-Alanine <=> D-Alanine  (cytosol_0)
   Genes: Annotated_BL225C.CDS.7893

2. D-Alanine:2-oxoglutarate aminotransferase, EC 2.6.1.21
   2-Oxoglutarate + D-Alanine <=> D-Glutamate + Pyruvate  (cytosol_0)
   Genes: Annotated_BL225C.CDS.8233 or Annotated_BL225C.CDS.8234 or Annotated_BL225C.CDS.10981

3. D-AlanineD-Alanine ligase (ADP-forming), EC 6.3.2.4
   ATP + 2 D-Alanine => H+ + Phosphate + Ala-Ala + ADP  (cytosol_0)
   Genes: Annotated_BL225C.CDS.11197 or Annotated_BL225C.CDS.9125

Subsystem: D-Alanine metabolism